One subsystem of GCA_006742065.1 (dienerlab/2026_strain_course), a genome-scale metabolic model of an organism or community that the file does not name: 5 reactions and 3 genes.

1. (R)-4'-Phosphopantothenate:L-cysteine ligase, EC 6.3.2.5
   CTP + L-Cysteine + 4-phosphopantothenate → PPi + 2 H+ + CMP + (R)-4'-Phosphopantothenoyl-L-cysteine  (cytosol)
   Genes: AP019716_1_2471

2. N-[(R)-4'-Phosphopantothenoyl]-L-cysteine carboxy-lyase, EC 4.1.1.36
   H+ + (R)-4'-Phosphopantothenoyl-L-cysteine → CO2 + Phosphopantetheine  (cytosol)
   Genes: AP019716_1_2471

3. ATP:pantetheine-4'-phosphate adenylyltransferase, EC 2.7.7.3
   ATP + Phosphopantetheine ⇌ PPi + Dephospho-CoA  (cytosol)
   Genes: AP019716_1_2453

4. ATP:dephospho-CoA 3'-phosphotransferase, EC 2.7.1.24
   ATP + Dephospho-CoA → H+ + ADP + CoA  (cytosol)
   Genes: AP019716_1_2721

5. (R)-4'-Phosphopantothenate:L-cysteine ligase, EC 6.3.2.5
   ATP + L-Cysteine + 4-phosphopantothenate → PPi + 2 H+ + AMP + (R)-4'-Phosphopantothenoyl-L-cysteine  (cytosol)
   Genes: AP019716_1_2471

Genes: AP019716_1_2721, AP019716_1_2453, AP019716_1_2471

Subsystem: coenzyme A biosynthesis I (prokaryotic)